One subsystem of SRR9275330.asm1 (Gibbons-Lab/2021_microbiome_course_data), a genome-scale metabolic model of an organism or community that the file does not name: 5 reactions and 2 genes.
The model file names no subsystems; reactions are grouped by the subsystem or pathway that their identifiers have in BiGG, VMH, KEGG or MetaCyc, so a group may be only a fragment of its pathway.

1. Benzyl alcohol dehydrogenase, EC 1.1.1.1, 1.1.1.21, 1.1.1.90
   Benzyl alcohol + NAD+ <-> Benzaldehyde + H+ + NADH  (cytosol)
   Genes: k141_36_55

2. Benzaldehyde dehydrogenase, EC 1.2.1.28, 1.2.1.29
   Benzaldehyde + H2O + NAD+ <-> Benzoate + 2 H+ + NADH  (cytosol)

3. Benzoate CoA ligase, EC 6.2.1.25
   ATP + Benzoate + CoA + 4 H+ -> AMP + Benzoyl-CoA + Diphosphate  (cytosol)

4. Benzoylsuccinyl-CoA thiolase
   CoA + 4 H+ + O-Succinylbenzoyl-CoA <-> Benzoyl-CoA + Succinyl-CoA  (cytosol)

5. 2-[hydroxy(phenyl)methyl]-succinyl-CoA dehydrogenase
   (Hydroxymethylphenyl)succinyl-CoA + NAD+ <-> H+ + NADH + O-Succinylbenzoyl-CoA  (cytosol)
   Genes: k141_24_41

Subsystem: Aromatic Compound degradation